Achromobacter xylosoxidans GCA_010815595.1 (cristalzucsd/Achromobacter_xylosoxidans): Cell Envelope Biosynthesis
Organism: Achromobacter xylosoxidans
113 reactions and 65 genes.
The model file names no subsystems; reactions are grouped by the subsystem or pathway that their identifiers have in BiGG, VMH, KEGG or MetaCyc, so a group may be only a fragment of its pathway.

- D-Glucosamine 1-phosphate <=> D-Glucosamine 6-phosphate in the cytoplasm. Phosphoglucosamine mutase (EC 5.4.2.10), encoded by G_NEV06329__46__1 [NEV06329.1].
- H+ + UTP + D-Glucose 1-phosphate => Diphosphate + UDPglucose in the cytoplasm. UTP-glucose-1-phosphate uridylyltransferase (irreversible) (EC 2.7.7.9, 2.7.7.64), encoded by G_NEV04933__46__1 [NEV04933.1].
- 2 NAD+ + UDPglucose + H2O => 3 H+ + 2 NADH + UDP-D-glucuronate in the cytoplasm. UDPglucose 6-dehydrogenase (EC 1.1.1.22), encoded by G_NEV07929__46__1 [NEV07929.1] or G_NEV04436__46__1 [NEV04436.1].
- UDPglucose + Undecaprenyl phosphate <=> Undecaprenol-diphosphate-glucose + UMP in the cytoplasm. Undecaprenyl-phosphate glucose phosphotransferase, encoded by G_NEV06810__46__1 [NEV06810.1].
- D-Glucosamine 1-phosphate + Acetyl-CoA => H+ + N-Acetyl-D-glucosamine 1-phosphate + CoA in the cytoplasm. Glucosamine-1-phosphate N-acetyltransferase (EC 2.3.1.4, 2.3.1.157), encoded by G_NEV09243__46__1 [NEV09243.1].
- H+ + N-Acetyl-D-glucosamine 1-phosphate + UTP => Diphosphate + UDP-N-acetyl-D-glucosamine in the cytoplasm. UDP-N-acetylglucosamine diphosphorylase (EC 2.7.7.23), encoded by G_NEV09243__46__1 [NEV09243.1].
- Phosphoenolpyruvate + UDP-N-acetyl-D-glucosamine => Phosphate + UDP-N-acetyl-3-O-(1-carboxyvinyl)-D-glucosamine in the cytoplasm. UDP-N-acetylglucosamine 1-carboxyvinyltransferase (EC 2.5.1.7), encoded by G_NEV07996__46__1 [NEV07996.1] or G_NEV05692__46__1 [NEV05692.1].
- H+ + UDP-N-acetyl-3-O-(1-carboxyvinyl)-D-glucosamine + NADPH => UDP-N-acetylmuramate + NADP+ in the cytoplasm. UDP-N-acetylenolpyruvoylglucosamine reductase (EC 1.3.1.98), encoded by G_NEV04682__46__1 [NEV04682.1].
- UDP-N-acetylmuramate + ATP + L-Alanine => H+ + ADP + Phosphate + UDP-N-acetylmuramoyl-L-alanine in the cytoplasm. UDP-N-acetylmuramoyl-L-alanine synthetase (EC 6.3.2.8), encoded by G_NEV05437__46__1 [NEV05437.1].
- ATP + UDP-N-acetylmuramoyl-L-alanine + D-Glutamate => H+ + ADP + Phosphate + UDP-N-acetylmuramoyl-L-alanyl-D-glutamate in the cytoplasm. UDP-N-acetylmuramoyl-L-alanyl-D-glutamate synthetase (EC 6.3.2.9), encoded by G_NEV05440__46__1 [NEV05440.1].
- ATP + Meso-2,6-Diaminoheptanedioate + UDP-N-acetylmuramoyl-L-alanyl-D-glutamate => H+ + ADP + Phosphate + UDP-N-acetylmuramoyl-L-alanyl-D-gamma-glutamyl-meso-2,6-diaminopimelate in the cytoplasm. UDP-N-acetylmuramoyl-L-alanyl-D-glutamyl-meso-2,6-diaminopimelate synthetase (EC 6.3.2.13), no gene assigned.
- ATP + UDP-N-acetylmuramoyl-L-alanyl-D-gamma-glutamyl-meso-2,6-diaminopimelate + D-Alanyl-D-alanine => H+ + ADP + Phosphate + UDP-N-acetylmuramoyl-L-alanyl-D-glutamyl-meso-2,6-diaminopimeloyl-D-alanyl-D-alanine in the cytoplasm. UDP-N-acetylmuramoyl-L-alanyl-D-glutamyl-meso-2,6-diaminopimeloyl-D-alanyl-D-alanine synthetase (EC 6.3.2.10), no gene assigned.
- UDP-N-acetylmuramoyl-L-alanyl-D-glutamyl-meso-2,6-diaminopimeloyl-D-alanyl-D-alanine + Undecaprenyl phosphate => UMP + Undecaprenyl-diphospho-N-acetylmuramoyl-L-alanyl-D-glutamyl-meso-2,6-diaminopimeloyl-D-alanyl-D-alanine in the cytoplasm. Phospho-N-acetylmuramoyl-pentapeptide-transferase (meso-2,6-diaminopimelate) (EC 2.7.8.13), encoded by G_NEV05441__46__1 [NEV05441.1].
- Undecaprenyl-diphospho-N-acetylmuramoyl-L-alanyl-D-glutamyl-meso-2,6-diaminopimeloyl-D-alanyl-D-alanine + UDP-N-acetyl-D-glucosamine => H+ + Undecaprenyl-diphospho-N-acetylmuramoyl-(N-acetylglucosamine)-L-ala-D-glu-meso-2,6-diaminopimeloyl-D-ala-D-ala + UDP in the cytoplasm. UDP-N-acetylglucosamine-N-acetylmuramyl-(pentapeptide)pyrophosphoryl-undecaprenol N-acetylglucosamine transferase (EC 2.4.1.227), encoded by G_NEV05438__46__1 [NEV05438.1].
- UDP-N-acetyl-D-glucosamine + Undecaprenyl phosphate => UMP + Undecaprenyl diphospho N-acetyl-glucosamine in the cytoplasm. UDP-N-acetylglucosamine:undecaprenylphosphate N-acetylglucosamine -1-phosphate transferase, encoded by G_NEV05330__46__1 [NEV05330.1].
- UDP-N-acetyl-D-glucosamine <=> UDP-N-acetyl-D-mannosamine in the cytoplasm. UDP-N-acetylglucosamine 2-epimerase (EC 5.1.3.14), encoded by G_NEV05225__46__1 [NEV05225.1].
- 2 NAD+ + UDP-N-acetyl-D-mannosamine + H2O => 3 H+ + UDP-N-acetyl-D-mannosaminouronate + 2 NADH in the cytoplasm. UDP-N-acetyl-D-mannosamine oxidoreductase (EC 1.1.1.336), encoded by G_NEV05329__46__1 [NEV05329.1].
- H+ + D-Mannose 1-phosphate + GDP => Phosphate + GDP-D-mannose in the cytoplasm. Mannose-1-phosphate guanylyltransferase (GDP) (EC 2.7.7.22), encoded by G_NEV06808__46__1 [NEV06808.1].
- GDP-D-mannose => H2O + GDP-4-dehydro-6-deoxy-D-mannose in the cytoplasm. GDP-D-mannose dehydratase (EC 4.2.1.47), encoded by G_NEV06806__46__1 [NEV06806.1].
- GDP-4-dehydro-6-deoxy-D-mannose => GDP-4-oxo-L-fucose in the cytoplasm. GDP-4-dehydro-6-deoxy-D-mannose epimerase (EC 5), encoded by G_NEV06805__46__1 [NEV06805.1].
- H+ + GDP-4-oxo-L-fucose + NADPH => NADP+ + GDP-L-fucose in the cytoplasm. GDP-4-oxo-L-fucose reductase (EC 1.1.1.271), encoded by G_NEV06805__46__1 [NEV06805.1].
- GDP-D-mannose + H2O => H+ + GDP + D-Mannose in the cytoplasm. GDP-mannose mannosyl hydrolase, encoded by G_NEV06809__46__1 [NEV06809.1].
- 1D-myo-Inositol 1-phosphate + H2O => Phosphate + Myo-Inositol in the cytoplasm. Myo-inositol 1-phosphatase (EC 3.1.3.25), encoded by G_NEV05413__46__1 [NEV05413.1] or G_NEV08525__46__1 [NEV08525.1].
- Hexadecanoate (n-C16:0) [periplasm] + H+ [periplasm] + ATP [cytoplasm] + CoA [cytoplasm] => H+ [cytoplasm] + Diphosphate [cytoplasm] + Palmitoyl-CoA (n-C16:0CoA) [cytoplasm] + AMP [cytoplasm]. Fatty-acid-CoA ligase (hexadecanoate transport via vectoral Co-A coupling), encoded by G_NEV05414__46__1 [NEV05414.1] or G_NEV05526__46__1 [NEV05526.1] or G_NEV07187__46__1 [NEV07187.1] or G_NEV04898__46__1 [NEV04898.1] or G_NEV06901__46__1 [NEV06901.1] or G_NEV04316__46__1 [NEV04316.1] or G_NEV07610__46__1 [NEV07610.1] or G_NEV07774__46__1 [NEV07774.1] or G_NEV06058__46__1 [NEV06058.1] or G_NEV06846__46__1 [NEV06846.1] or G_NEV07273__46__1 [NEV07273.1] or G_NEV07789__46__1 [NEV07789.1] or G_NEV07722__46__1 [NEV07722.1] or G_NEV07722__46__1 [NEV07722.1] or G_NEV06571__46__1 [NEV06571.1] or G_NEV08044__46__1 [NEV08044.1] or G_NEV09161__46__1 [NEV09161.1].
- Palmitoyl-CoA (n-C16:0CoA) + H2O => H+ + Hexadecanoate (n-C16:0) + CoA in the cytoplasm. Fatty-acid-CoA thioesterase (hexadecanoate) (EC 3.1.2.22, 3.1.2.2), encoded by G_NEV08500__46__1 [NEV08500.1].
- ATP + Hexadecanoate (n-C16:0) + Acyl carrier protein => Diphosphate + AMP + Palmitoyl-ACP (n-C16:0ACP) in the cytoplasm. Acyl-[acyl-carrier-protein] synthetase  (n-C16:0) (EC 6.2.1.20), encoded by G_NEV04044__46__1 [NEV04044.1].
- H+ + Malonyl-[acyl-carrier protein] + Palmitoyl-ACP (n-C16:0ACP) => 3-Oxooctadecanoyl-[acyl-carrier protein] + CO2 + Acyl carrier protein in the cytoplasm. 3-oxoacyl-[acyl-carrier-protein] synthase (n-C18:0) (EC 2.3.1.41), encoded by G_NEV08439__46__1 [NEV08439.1] or G_NEV08436__46__1 [NEV08436.1] or G_NEV03467__46__1 [NEV03467.1].
- H+ + NADPH + 3-Oxooctadecanoyl-[acyl-carrier protein] <=> (R)-3-Hydroxyoctadecanoyl-[acyl-carrier protein] + NADP+ in the cytoplasm. 3-oxoacyl-[acyl-carrier-protein] reductase (n-C18:0) (EC 1.1.1.100), encoded by G_NEV04045__46__1 [NEV04045.1] or G_NEV08438__46__1 [NEV08438.1].
- (R)-3-Hydroxyoctadecanoyl-[acyl-carrier protein] => Trans-octadec-2-enoyl-[acyl-carrier protein] + H2O in the cytoplasm. 3-hydroxyacyl-[acyl-carrier-protein] dehydratase (n-C18:0) (EC 4.2.1.61, 4.2.1.-, 2.3.1.-), encoded by G_NEV05872__46__1 [NEV05872.1].
- H+ + Trans-octadec-2-enoyl-[acyl-carrier protein] + NADH => NAD+ + Octadecanoyl-ACP (n-C18:0ACP) in the cytoplasm. Enoyl-[acyl-carrier-protein] reductase (NADH) (n-C18:0) (EC 1.3.1.9), encoded by G_NEV05563__46__1 [NEV05563.1] or G_NEV07306__46__1 [NEV07306.1] or G_NEV08124__46__1 [NEV08124.1].
- H+ + Trans-octadec-2-enoyl-[acyl-carrier protein] + NADPH => NADP+ + Octadecanoyl-ACP (n-C18:0ACP) in the cytoplasm. Enoyl-[acyl-carrier-protein] reductase (NADPH) (n-C18:0) (EC 1.3.1.10), encoded by G_NEV05738__46__1 [NEV05738.1] or G_NEV08125__46__1 [NEV08125.1].
- ATP + Tetradecanoate (n-C14:0) + Acyl carrier protein => Diphosphate + AMP + Myristoyl-ACP (n-C14:0ACP) in the cytoplasm. Acyl-[acyl-carrier-protein] synthetase (n-C14:0) (EC 6.2.1.20), encoded by G_NEV04044__46__1 [NEV04044.1].
- H+ + Malonyl-[acyl-carrier protein] + Myristoyl-ACP (n-C14:0ACP) => 3-Oxohexadecanoyl-[acyl-carrier protein] + CO2 + Acyl carrier protein in the cytoplasm. 3-oxoacyl-[acyl-carrier-protein] synthase (n-C16:0) (EC 2.3.1.86), encoded by G_NEV04043__46__1 [NEV04043.1].
- H+ + NADPH + 3-Oxohexadecanoyl-[acyl-carrier protein] <=> NADP+ + R-3-hydroxypalmitoyl-[acyl-carrier protein] in the cytoplasm. 3-oxoacyl-[acyl-carrier-protein] reductase (n-C16:0) (EC 2.3.1.86, 2.3.1.-, 2.3.1.85, 1.1.1.100), encoded by G_NEV04045__46__1 [NEV04045.1].
- R-3-hydroxypalmitoyl-[acyl-carrier protein] => Trans-Hexadec-2-enoyl-[acyl-carrier protein] + H2O in the cytoplasm. 3-hydroxyacyl-[acyl-carrier-protein] dehydratase (n-C16:0) (EC 2.3.1.85, 2.3.1.86, 4.2.1.61, 4.2.1.59, 2.3.1.-), encoded by G_NEV08437__46__1 [NEV08437.1] or G_NEV05872__46__1 [NEV05872.1].
- H+ + Trans-Hexadec-2-enoyl-[acyl-carrier protein] + NADPH => NADP+ + Palmitoyl-ACP (n-C16:0ACP) in the cytoplasm. Enoyl-[acyl-carrier-protein] reductase (NADPH) (n-C16:0) (EC 1.3.1.10), encoded by G_NEV08124__46__1 [NEV08124.1].
- H+ + Trans-Hexadec-2-enoyl-[acyl-carrier protein] + NADH => NAD+ + Palmitoyl-ACP (n-C16:0ACP) in the cytoplasm. Enoyl-[acyl-carrier-protein] reductase (NADH) (n-C16:0) (EC 1.3.1.9), encoded by G_NEV05563__46__1 [NEV05563.1] or G_NEV07306__46__1 [NEV07306.1] or G_NEV08124__46__1 [NEV08124.1].
- ATP + Tetradecenoate (n-C14:1) + Acyl carrier protein => Cis-tetradec-7-enoyl-[acyl-carrier protein] (n-C14:1) + Diphosphate + AMP in the cytoplasm. Acyl-[acyl-carrier-protein] synthetase  (n-C14:1) (EC 6.2.1.20), encoded by G_NEV04044__46__1 [NEV04044.1].
- H+ + Cis-tetradec-7-enoyl-[acyl-carrier protein] (n-C14:1) + Malonyl-[acyl-carrier protein] => 3-oxo-cis-palm-9-eoyl-[acyl-carrier protein] + CO2 + Acyl carrier protein in the cytoplasm. 3-oxoacyl-[acyl-carrier-protein] synthase (n-C16:1) (EC 2.3.1.41), encoded by G_NEV08439__46__1 [NEV08439.1] or G_NEV08436__46__1 [NEV08436.1] or G_NEV03467__46__1 [NEV03467.1].
- H+ + 3-oxo-cis-palm-9-eoyl-[acyl-carrier protein] + NADPH => (R)-3-hydroxy-cis-palm-9-eoyl-[acyl-carrier protein] + NADP+ in the cytoplasm. 3-oxoacyl-[acyl-carrier-protein] reductase (n-C16:1) (EC 1.1.1.100), encoded by G_NEV04045__46__1 [NEV04045.1] or G_NEV08438__46__1 [NEV08438.1].
- (R)-3-hydroxy-cis-palm-9-eoyl-[acyl-carrier protein] => Trans-3-cis-9-palmitoleoyl-[acyl-carrier protein] + H2O in the cytoplasm. 3-hydroxyacyl-[acyl-carrier-protein] dehydratase (n-C16:1) (EC 4.2.1.61), encoded by G_NEV05872__46__1 [NEV05872.1].
- H+ + Trans-3-cis-9-palmitoleoyl-[acyl-carrier protein] + NADH => NAD+ + Cis-hexadec-9-enoyl-[acyl-carrier protein] (n-C16:1) in the cytoplasm. Enoyl-[acyl-carrier-protein] reductase (NADH) (n-C16:1) (EC 1.3.1.9), encoded by G_NEV05563__46__1 [NEV05563.1] or G_NEV07306__46__1 [NEV07306.1] or G_NEV08124__46__1 [NEV08124.1].
- H+ + Cis-hexadec-9-enoyl-[acyl-carrier protein] (n-C16:1) + Malonyl-[acyl-carrier protein] => 3-oxo-cis-vacc-11-enoyl-[acyl-carrier protein] + CO2 + Acyl carrier protein in the cytoplasm. 3-oxoacyl-[acyl-carrier-protein] synthase (n-C18:1) (EC 2.3.1.179), encoded by G_NEV04043__46__1 [NEV04043.1].
- H+ + 3-oxo-cis-vacc-11-enoyl-[acyl-carrier protein] + NADPH => NADP+ + (R)-3-hydroxy-cis-vacc-11-enoyl-[acyl-carrier protein] in the cytoplasm. 3-oxoacyl-[acyl-carrier-protein] reductase (n-C18:1) (EC 1.1.1.100), encoded by G_NEV04045__46__1 [NEV04045.1] or G_NEV08438__46__1 [NEV08438.1].
- (R)-3-hydroxy-cis-vacc-11-enoyl-[acyl-carrier protein] => Trans-3-cis-11-vacceoyl-[acyl-carrier protein] + H2O in the cytoplasm. 3-hydroxyacyl-[acyl-carrier-protein] dehydratase (n-C18:1) (EC 4.2.1.61), encoded by G_NEV05872__46__1 [NEV05872.1].
- H+ + Trans-3-cis-11-vacceoyl-[acyl-carrier protein] + NADH => NAD+ + Cis-octadec-11-enoyl-[acyl-carrier protein] (n-C18:1) in the cytoplasm. Enoyl-[acyl-carrier-protein] reductase (NADH) (n-C18:1) (EC 1.3.1.9), encoded by G_NEV05563__46__1 [NEV05563.1] or G_NEV07306__46__1 [NEV07306.1] or G_NEV08124__46__1 [NEV08124.1].
- H+ + Trans-3-cis-11-vacceoyl-[acyl-carrier protein] + NADPH => NADP+ + Cis-octadec-11-enoyl-[acyl-carrier protein] (n-C18:1) in the cytoplasm. Enoyl-[acyl-carrier-protein] reductase (NADPH) (n-C18:1) (EC 1.3.1.10), encoded by G_NEV08124__46__1 [NEV08124.1].
- Hexadecenoate (n-C16:1) + ATP + Acyl carrier protein => Cis-hexadec-9-enoyl-[acyl-carrier protein] (n-C16:1) + Diphosphate + AMP in the cytoplasm. Acyl-[acyl-carrier-protein] synthetase  (n-C16:1), encoded by G_NEV04044__46__1 [NEV04044.1].
- Octadecenoate (n-C18:1) + ATP + Acyl carrier protein => Diphosphate + Cis-octadec-11-enoyl-[acyl-carrier protein] (n-C18:1) + AMP in the cytoplasm. Acyl-[acyl-carrier-protein] synthetase  (n-C18:1), encoded by G_NEV04044__46__1 [NEV04044.1].
- Decanoate (n-C10:0) + ATP + Acyl carrier protein => Diphosphate + Decanoyl-ACP (n-C10:0ACP) + AMP in the cytoplasm. Acyl-[acyl-carrier-protein] synthetase  (n-C10:0) (EC 6.2.1.20), encoded by G_NEV06767__46__1 [NEV06767.1].
- H+ + Decanoyl-ACP (n-C10:0ACP) + Malonyl-[acyl-carrier protein] => 3-Oxododecanoyl-[acyl-carrier protein] + CO2 + Acyl carrier protein in the cytoplasm. 3-oxoacyl-[acyl-carrier-protein] synthase (n-C12:0) (EC 2.3.1.86), encoded by G_NEV04043__46__1 [NEV04043.1].
- H+ + NADPH + 3-Oxododecanoyl-[acyl-carrier protein] <=> NADP+ + (R)-3-Hydroxydodecanoyl-[acyl-carrier protein] in the cytoplasm. 3-oxoacyl-[acyl-carrier-protein] reductase (n-C12:0) (EC 2.3.1.86, 2.3.1.-, 2.3.1.85, 1.1.1.100), encoded by G_NEV04045__46__1 [NEV04045.1].
- (R)-3-Hydroxydodecanoyl-[acyl-carrier protein] => H2O + Trans-Dodec-2-enoyl-[acyl-carrier protein] in the cytoplasm. 3-hydroxyacyl-[acyl-carrier-protein] dehydratase (n-C12:0) (EC 2.3.1.85, 4.2.1.58, 4.2.1.60, 2.3.1.86, 4.2.1.61, 4.2.1.59, 2.3.1.-), encoded by G_NEV05872__46__1 [NEV05872.1].
- H+ + Trans-Dodec-2-enoyl-[acyl-carrier protein] + NADPH => NADP+ + Dodecanoyl-ACP (n-C12:0ACP) in the cytoplasm. Enoyl-[acyl-carrier-protein] reductase (NADPH) (n-C12:0) (EC 2.3.1.86), encoded by G_NEV08124__46__1 [NEV08124.1].
- H+ + Dodecanoyl-ACP (n-C12:0ACP) + Malonyl-[acyl-carrier protein] => 3-Oxotetradecanoyl-[acyl-carrier protein] + CO2 + Acyl carrier protein in the cytoplasm. 3-oxoacyl-[acyl-carrier-protein] synthase (n-C14:0) (EC 2.3.1.86), encoded by G_NEV04043__46__1 [NEV04043.1].
- H+ + NADPH + 3-Oxotetradecanoyl-[acyl-carrier protein] <=> NADP+ + (R)-3-Hydroxytetradecanoyl-[acyl-carrier protein] in the cytoplasm. 3-oxoacyl-[acyl-carrier-protein] reductase (n-C14:0) (EC 2.3.1.86, 2.3.1.-, 2.3.1.85, 1.1.1.100), encoded by G_NEV04045__46__1 [NEV04045.1].
- (R)-3-Hydroxytetradecanoyl-[acyl-carrier protein] => H2O + Trans-Tetradec-2-enoyl-[acyl-carrier protein] in the cytoplasm. 3-hydroxyacyl-[acyl-carrier-protein] dehydratase (n-C14:0) (EC 2.3.1.85, 2.3.1.86, 4.2.1.61, 4.2.1.59, 2.3.1.-), encoded by G_NEV08437__46__1 [NEV08437.1] or G_NEV05872__46__1 [NEV05872.1].
- H+ + Trans-Tetradec-2-enoyl-[acyl-carrier protein] + NADH => NAD+ + Myristoyl-ACP (n-C14:0ACP) in the cytoplasm. Enoyl-[acyl-carrier-protein] reductase (NADH) (n-C14:0) (EC 2.3.1.-), encoded by G_NEV08124__46__1 [NEV08124.1].
- H+ + Trans-Tetradec-2-enoyl-[acyl-carrier protein] + NADPH => NADP+ + Myristoyl-ACP (n-C14:0ACP) in the cytoplasm. Enoyl-[acyl-carrier-protein] reductase (NADPH) (n-C14:0) (EC 2.3.1.86), encoded by G_NEV08124__46__1 [NEV08124.1].
- Octanoate (n-C8:0) + ATP + Acyl carrier protein => Diphosphate + Octanoyl-ACP (n-C8:0ACP) + AMP in the cytoplasm. Acyl-[acyl-carrier-protein] synthetase  (n-C8:0) (EC 6.2.1.), encoded by G_NEV04044__46__1 [NEV04044.1] and G_NEV08903__46__1 [NEV08903.1].
- H+ + Octanoyl-ACP (n-C8:0ACP) + Malonyl-[acyl-carrier protein] => 3-Oxodecanoyl-[acyl-carrier protein] + CO2 + Acyl carrier protein in the cytoplasm. 3-oxoacyl-[acyl-carrier-protein] synthase (n-C10:0) (EC 2.3.1.86), encoded by G_NEV04043__46__1 [NEV04043.1].
- H+ + 3-Oxodecanoyl-[acyl-carrier protein] + NADPH <=> NADP+ + (R)-3-Hydroxydecanoyl-[acyl-carrier protein] in the cytoplasm. 3-oxoacyl-[acyl-carrier-protein] reductase (n-C10:0) (EC 2.3.1.86, 2.3.1.-, 2.3.1.85, 1.1.1.100), encoded by G_NEV04045__46__1 [NEV04045.1] or G_NEV08438__46__1 [NEV08438.1].
- (R)-3-Hydroxydecanoyl-[acyl-carrier protein] => Trans-Dec-2-enoyl-[acyl-carrier protein] + H2O in the cytoplasm. 3-hydroxyacyl-[acyl-carrier-protein] dehydratase (n-C10:0) (EC 2.3.1.85, 4.2.1.58, 4.2.1.60, 2.3.1.86, 4.2.1.61, 4.2.1.59, 2.3.1.-), encoded by G_NEV08437__46__1 [NEV08437.1] or G_NEV05872__46__1 [NEV05872.1].
- H+ + Trans-Dec-2-enoyl-[acyl-carrier protein] + NADPH => NADP+ + Decanoyl-ACP (n-C10:0ACP) in the cytoplasm. Enoyl-[acyl-carrier-protein] reductase (NADPH) (n-C10:0) (EC 2.3.1.86), encoded by G_NEV08124__46__1 [NEV08124.1].
- H+ + Trans-Dec-2-enoyl-[acyl-carrier protein] + NADH => NAD+ + Decanoyl-ACP (n-C10:0ACP) in the cytoplasm. Enoyl-[acyl-carrier-protein] reductase (NADH) (n-C10:0) (EC 2.3.1.-), encoded by G_NEV08124__46__1 [NEV08124.1].
- Octadecanoate (n-C18:0) + ATP + Acyl carrier protein => Diphosphate + Octadecanoyl-ACP (n-C18:0ACP) + AMP in the cytoplasm. Acyl-[acyl-carrier-protein] synthetase  (n-C18:0) (EC 6.2.1.20), encoded by G_NEV04044__46__1 [NEV04044.1].
- ATP + Dodecanoate (n-C12:0) + Acyl carrier protein => Diphosphate + Dodecanoyl-ACP (n-C12:0ACP) + AMP in the cytoplasm. Acyl-[acyl-carrier-protein] synthetase  (n-C12:0) (EC 6.2.1.), encoded by G_NEV04044__46__1 [NEV04044.1].
- H+ + Trans-Dodec-2-enoyl-[acyl-carrier protein] + NADH => NAD+ + Dodecanoyl-ACP (n-C12:0ACP) in the cytoplasm. Enoyl-[acyl-carrier-protein] reductase (NADH) (n-C12:0) (EC 2.3.1.-), encoded by G_NEV08124__46__1 [NEV08124.1].
- H+ + Trans-3-cis-9-palmitoleoyl-[acyl-carrier protein] + NADPH => Cis-hexadec-9-enoyl-[acyl-carrier protein] (n-C16:1) + NADP+ in the cytoplasm. Enoyl-[acyl-carrier-protein] reductase (NADPH) (n-C16:1) (EC 1.3.1.10), encoded by G_NEV08124__46__1 [NEV08124.1].
- H+ [periplasm] + ATP [cytoplasm] + Octadecanoate (n-C18:0) [periplasm] + CoA [cytoplasm] => H+ [cytoplasm] + Diphosphate [cytoplasm] + Stearoyl-CoA (n-C18:0CoA) [cytoplasm] + AMP [cytoplasm]. Fatty-acid-CoA ligase (octadecanoate transport via vectoral Co-A coupling), encoded by G_NEV05414__46__1 [NEV05414.1] or G_NEV05526__46__1 [NEV05526.1] or G_NEV07187__46__1 [NEV07187.1] or G_NEV04898__46__1 [NEV04898.1] or G_NEV06901__46__1 [NEV06901.1] or G_NEV04316__46__1 [NEV04316.1] or G_NEV07610__46__1 [NEV07610.1] or G_NEV07774__46__1 [NEV07774.1] or G_NEV06058__46__1 [NEV06058.1] or G_NEV06846__46__1 [NEV06846.1] or G_NEV07273__46__1 [NEV07273.1] or G_NEV07789__46__1 [NEV07789.1] or G_NEV07722__46__1 [NEV07722.1] or G_NEV07722__46__1 [NEV07722.1] or G_NEV06571__46__1 [NEV06571.1] or G_NEV08044__46__1 [NEV08044.1] or G_NEV09161__46__1 [NEV09161.1].
- H2O + Stearoyl-CoA (n-C18:0CoA) => H+ + Octadecanoate (n-C18:0) + CoA in the cytoplasm. Fatty-acid-CoA thioesterase (octadecanoate) (EC 3.1.2.2), encoded by G_NEV05520__46__1 [NEV05520.1].
- Undecaprenyl diphosphate + H2O => H+ + Phosphate + Undecaprenyl phosphate in the cytoplasm. Undecaprenyl-diphosphatase, encoded by G_NEV05846__46__1 [NEV05846.1] or G_NEV09273__46__1 [NEV09273.1].
- Undecaprenyl diphosphate + H2O => H+ + Undecaprenyl phosphate + Phosphate in the periplasm. Undecaprenyl-diphosphatase (periplasm), encoded by G_NEV05846__46__1 [NEV05846.1] or G_NEV09273__46__1 [NEV09273.1].
- ATP + 2 D-Alanine <=> H+ + ADP + Phosphate + D-Alanyl-D-alanine in the cytoplasm. D-alanine-D-alanine ligase (reversible) (EC 6.3.2.4), encoded by G_NEV05436__46__1 [NEV05436.1].
- H+ + Malonyl-[acyl-carrier protein] + Cis-dec-3-enoyl-[acyl-carrier protein] (n-C10:1) => 3-oxo-cis-dodec-5-enoyl-[acyl-carrier protein] + CO2 + Acyl carrier protein in the cytoplasm. 3-oxoacyl-[acyl-carrier-protein] synthase (n-C12:1) (EC 2.3.1.41), encoded by G_NEV08439__46__1 [NEV08439.1] or G_NEV08436__46__1 [NEV08436.1] or G_NEV03467__46__1 [NEV03467.1].
- 3-oxo-cis-dodec-5-enoyl-[acyl-carrier protein] + H+ + NADPH => NADP+ + (R)-3-hydroxy-cis-dodec-5-enoyl-[acyl-carrier protein] in the cytoplasm. 3-oxoacyl-[acyl-carrier-protein] reductase (n-C12:1) (EC 1.1.1.100), encoded by G_NEV04045__46__1 [NEV04045.1] or G_NEV08438__46__1 [NEV08438.1].
- (R)-3-hydroxy-cis-dodec-5-enoyl-[acyl-carrier protein] => Trans-3-cis-5-dodecenoyl-[acyl-carrier protein] + H2O in the cytoplasm. 3-hydroxyacyl-[acyl-carrier-protein] dehydratase (n-C12:1) (EC 4.2.1.61), encoded by G_NEV05872__46__1 [NEV05872.1].
- H+ + Trans-3-cis-5-dodecenoyl-[acyl-carrier protein] + NADPH => NADP+ + Cis-dodec-5-enoyl-[acyl-carrier protein] (n-C12:1) in the cytoplasm. Enoyl-[acyl-carrier-protein] reductase (NADPH) (n-C12:1) (EC 1.3.1.10), encoded by G_NEV08124__46__1 [NEV08124.1].
- H+ + Cis-dodec-5-enoyl-[acyl-carrier protein] (n-C12:1) + Malonyl-[acyl-carrier protein] => CO2 + 3-oxo-cis-myristol-7-eoyl-[acyl-carrier protein] + Acyl carrier protein in the cytoplasm. 3-oxoacyl-[acyl-carrier-protein] synthase (n-C14:1) (EC 2.3.1.41), encoded by G_NEV08439__46__1 [NEV08439.1] or G_NEV08436__46__1 [NEV08436.1] or G_NEV03467__46__1 [NEV03467.1].
- H+ + NADPH + 3-oxo-cis-myristol-7-eoyl-[acyl-carrier protein] => NADP+ + (R)-3-hydroxy-cis-myristol-7-eoyl-[acyl-carrier protein] in the cytoplasm. 3-oxoacyl-[acyl-carrier-protein] reductase (n-C14:1) (EC 1.1.1.100), encoded by G_NEV04045__46__1 [NEV04045.1] or G_NEV08438__46__1 [NEV08438.1].
- (R)-3-hydroxy-cis-myristol-7-eoyl-[acyl-carrier protein] => Trans-3-cis-7-myristoleoyl-[acyl-carrier protein] + H2O in the cytoplasm. 3-hydroxyacyl-[acyl-carrier-protein] dehydratase (n-C14:1) (EC 4.2.1.61), encoded by G_NEV05872__46__1 [NEV05872.1].
- H+ + Trans-3-cis-7-myristoleoyl-[acyl-carrier protein] + NADPH => Cis-tetradec-7-enoyl-[acyl-carrier protein] (n-C14:1) + NADP+ in the cytoplasm. Enoyl-[acyl-carrier-protein] reductase (NADPH) (n-C14:1) (EC 1.3.1.10), encoded by G_NEV08124__46__1 [NEV08124.1].
- H+ + Trans-3-cis-7-myristoleoyl-[acyl-carrier protein] + NADH => NAD+ + Cis-tetradec-7-enoyl-[acyl-carrier protein] (n-C14:1) in the cytoplasm. Enoyl-[acyl-carrier-protein] reductase (NADH) (n-C14:1) (EC 1.3.1.9), encoded by G_NEV05563__46__1 [NEV05563.1] or G_NEV07306__46__1 [NEV07306.1] or G_NEV08124__46__1 [NEV08124.1].
- H+ + Trans-3-cis-5-dodecenoyl-[acyl-carrier protein] + NADH => NAD+ + Cis-dodec-5-enoyl-[acyl-carrier protein] (n-C12:1) in the cytoplasm. Enoyl-[acyl-carrier-protein] reductase (NADH) (n-C12:1) (EC 1.3.1.9), encoded by G_NEV05563__46__1 [NEV05563.1] or G_NEV07306__46__1 [NEV07306.1] or G_NEV08124__46__1 [NEV08124.1].
- H+ + Acetoacetyl-ACP + NADPH <=> NADP+ + (3R)-3-Hydroxyacyl-[acyl-carrier protein] in the cytoplasm. 3-oxoacyl-[acyl-carrier-protein] reductase (n-C4:0) (EC 1.1.1.100), encoded by G_NEV04045__46__1 [NEV04045.1] or G_NEV08438__46__1 [NEV08438.1].
- (3R)-3-Hydroxyacyl-[acyl-carrier protein] => H2O + But-2-enoyl-[acyl-carrier protein] in the cytoplasm. 3-hydroxyacyl-[acyl-carrier-protein] dehydratase (n-C4:0) (EC 4.2.1.58), encoded by G_NEV05872__46__1 [NEV05872.1].
- H+ + NADPH + But-2-enoyl-[acyl-carrier protein] => Butyryl-ACP (n-C4:0ACP) + NADP+ in the cytoplasm. Enoyl-[acyl-carrier-protein] reductase (NADPH) (n-C4:0) (EC 2.3.1.86), encoded by G_NEV08124__46__1 [NEV08124.1].
- H+ + Butyryl-ACP (n-C4:0ACP) + Malonyl-[acyl-carrier protein] => 3-Oxohexanoyl-[acyl-carrier protein] + CO2 + Acyl carrier protein in the cytoplasm. 3-oxoacyl-[acyl-carrier-protein] synthase (n-C6:0) (EC 2.3.1.86), encoded by G_NEV04043__46__1 [NEV04043.1].
- 3-Oxohexanoyl-[acyl-carrier protein] + H+ + NADPH <=> NADP+ + (R)-3-Hydroxyhexanoyl-[acyl-carrier protein] in the cytoplasm. 3-oxoacyl-[acyl-carrier-protein] reductase (n-C6:0) (EC 2.3.1.86, 2.3.1.-, 2.3.1.85, 1.1.1.100), encoded by G_NEV04045__46__1 [NEV04045.1] or G_NEV08438__46__1 [NEV08438.1].
- (R)-3-Hydroxyhexanoyl-[acyl-carrier protein] => Trans-Hex-2-enoyl-[acyl-carrier protein] + H2O in the cytoplasm. 3-hydroxyacyl-[acyl-carrier-protein] dehydratase (n-C6:0) (EC 2.3.1.85, 4.2.1.58, 2.3.1.86, 4.2.1.59, 2.3.1.-), encoded by G_NEV08437__46__1 [NEV08437.1] or G_NEV05872__46__1 [NEV05872.1].
- H+ + Trans-Hex-2-enoyl-[acyl-carrier protein] + NADPH => Hexanoyl-ACP (n-C6:0ACP) + NADP+ in the cytoplasm. Enoyl-[acyl-carrier-protein] reductase (NADPH) (n-C6:0) (EC 2.3.1.86), encoded by G_NEV08124__46__1 [NEV08124.1].
- H+ + Hexanoyl-ACP (n-C6:0ACP) + Malonyl-[acyl-carrier protein] => CO2 + 3-Oxooctanoyl-[acyl-carrier protein] + Acyl carrier protein in the cytoplasm. 3-oxoacyl-[acyl-carrier-protein] synthase (n-C8:0) (EC 2.3.1.86), encoded by G_NEV04043__46__1 [NEV04043.1].
- H+ + NADPH + 3-Oxooctanoyl-[acyl-carrier protein] <=> (R)-3-Hydroxyoctanoyl-[acyl-carrier protein] + NADP+ in the cytoplasm. 3-oxoacyl-[acyl-carrier-protein] reductase (n-C8:0) (EC 2.3.1.86, 2.3.1.-, 2.3.1.85, 1.1.1.100), encoded by G_NEV04045__46__1 [NEV04045.1] or G_NEV08438__46__1 [NEV08438.1].
- (R)-3-Hydroxyoctanoyl-[acyl-carrier protein] => Trans-Oct-2-enoyl-[acyl-carrier protein] + H2O in the cytoplasm. 3-hydroxyacyl-[acyl-carrier-protein] dehydratase (n-C8:0) (EC 2.3.1.85, 4.2.1.58, 2.3.1.86, 4.2.1.61, 4.2.1.59, 2.3.1.-), encoded by G_NEV05872__46__1 [NEV05872.1].
- H+ + Trans-Oct-2-enoyl-[acyl-carrier protein] + NADPH => NADP+ + Octanoyl-ACP (n-C8:0ACP) in the cytoplasm. Enoyl-[acyl-carrier-protein] reductase (NADPH) (n-C8:0) (EC 2.3.1.86), encoded by G_NEV08124__46__1 [NEV08124.1].
- H+ + Trans-Oct-2-enoyl-[acyl-carrier protein] + NADH => NAD+ + Octanoyl-ACP (n-C8:0ACP) in the cytoplasm. Enoyl-[acyl-carrier-protein] reductase (NADH) (n-C8:0) (EC 2.3.1.-), encoded by G_NEV08124__46__1 [NEV08124.1].
- H+ + Trans-Hex-2-enoyl-[acyl-carrier protein] + NADH => Hexanoyl-ACP (n-C6:0ACP) + NAD+ in the cytoplasm. Enoyl-[acyl-carrier-protein] reductase (NADH) (n-C6:0) (EC 2.3.1.-), encoded by G_NEV08124__46__1 [NEV08124.1].
- H+ + But-2-enoyl-[acyl-carrier protein] + NADH => NAD+ + Butyryl-ACP (n-C4:0ACP) in the cytoplasm. Enoyl-[acyl-carrier-protein] reductase (NADH) (n-C4:0) (EC 2.3.1.-), encoded by G_NEV08124__46__1 [NEV08124.1].
- Isoprimeverose + H2O => D-Glucose + D-Xylose in the cytoplasm. ?-D-xyloside xylohydrolase, encoded by G_NEV05764__46__1 [NEV05764.1].
- L-Glutamine + D-Fructose 6-phosphate => L-Glutamate + D-Glucosamine 6-phosphate in the cytoplasm. Glutamine-fructose-6-phosphate transaminase (EC 2.6.1.16), encoded by G_NEV07926__46__1 [NEV07926.1].
- D-Glutamate <=> L-Glutamate in the cytoplasm. Glutamate racemase (EC 5.1.1.3), encoded by G_NEV06495__46__1 [NEV06495.1].
- H+ [periplasm] + ATP [cytoplasm] + Octanoate (n-C8:0) [periplasm] + CoA [cytoplasm] => H+ [cytoplasm] + Octanoyl-CoA (n-C8:0CoA) [cytoplasm] + Diphosphate [cytoplasm] + AMP [cytoplasm]. Fatty-acid-CoA ligase (octanoate transport via vectoral Co-A coupling), encoded by G_NEV06571__46__1 [NEV06571.1] or G_NEV07789__46__1 [NEV07789.1].
- H+ [periplasm] + ATP [cytoplasm] + Hexanoate (n-C6:0) [periplasm] + CoA [cytoplasm] => H+ [cytoplasm] + Diphosphate [cytoplasm] + Hexanoyl-CoA (n-C6:0CoA) [cytoplasm] + AMP [cytoplasm]. Fatty-acid-CoA ligase (hexanoate transport via vectoral Co-A coupling), encoded by G_NEV06571__46__1 [NEV06571.1] or G_NEV07789__46__1 [NEV07789.1].
- H+ [periplasm] + ATP [cytoplasm] + CoA [cytoplasm] + Decanoate (n-C10:0) [periplasm] => H+ [cytoplasm] + Diphosphate [cytoplasm] + Decanoyl-CoA (n-C10:0CoA) [cytoplasm] + AMP [cytoplasm]. Fatty-acid-CoA ligase (decanoate transport via vectoral Co-A coupling), encoded by G_NEV06571__46__1 [NEV06571.1] or G_NEV07789__46__1 [NEV07789.1].
- H2O + Decanoyl-CoA (n-C10:0CoA) => Decanoate (n-C10:0) + H+ + CoA in the cytoplasm. Fatty-acid-CoA thioesterase (decanoate) (EC 3.1.2.2), encoded by G_NEV07313__46__1 [NEV07313.1].
- H+ [periplasm] + ATP [cytoplasm] + Dodecanoate (n-C12:0) [periplasm] + CoA [cytoplasm] => H+ [cytoplasm] + Dodecanoyl-CoA (n-C12:0CoA) [cytoplasm] + Diphosphate [cytoplasm] + AMP [cytoplasm]. Fatty-acid-CoA ligase (dodecanoate transport via vectoral Co-A coupling), encoded by G_NEV06571__46__1 [NEV06571.1] or G_NEV07789__46__1 [NEV07789.1].
- Dodecanoyl-CoA (n-C12:0CoA) + H2O => H+ + Dodecanoate (n-C12:0) + CoA in the cytoplasm. Fatty-acid-CoA thioesterase (dodecanoate) (EC 3.1.2.2), no gene assigned.
- Octadecenoate (n-C18:1) [periplasm] + H+ [periplasm] + ATP [cytoplasm] + CoA [cytoplasm] => H+ [cytoplasm] + Octadecenoyl-CoA (n-C18:1CoA) [cytoplasm] + Diphosphate [cytoplasm] + AMP [cytoplasm]. Fatty-acid-CoA ligase (octadecenoate transport via vectoral Co-A coupling), encoded by G_NEV06571__46__1 [NEV06571.1] or G_NEV07789__46__1 [NEV07789.1].
- H+ [periplasm] + ATP [cytoplasm] + Tetradecenoate (n-C14:1) [periplasm] + CoA [cytoplasm] => H+ [cytoplasm] + Tetradecenoyl-CoA (n-C14:1CoA) [cytoplasm] + Diphosphate [cytoplasm] + AMP [cytoplasm]. Fatty-acid-CoA ligase (tetradecenoate transport via vectoral Co-A coupling), encoded by G_NEV06571__46__1 [NEV06571.1] or G_NEV07789__46__1 [NEV07789.1].
- H+ [periplasm] + ATP [cytoplasm] + CoA [cytoplasm] + Hexadecenoate (n-C16:1) [periplasm] => H+ [cytoplasm] + Hexadecenoyl-CoA (n-C16:1CoA) [cytoplasm] + Diphosphate [cytoplasm] + AMP [cytoplasm]. Fatty-acid-CoA ligase (hexadecenoate transport via vectoral Co-A coupling), encoded by G_NEV06571__46__1 [NEV06571.1] or G_NEV07789__46__1 [NEV07789.1].
- Hexadecenoyl-CoA (n-C16:1CoA) + H2O => H+ + Hexadecenoate (n-C16:1) + CoA in the cytoplasm. Fatty-acid-CoA thioesterase (hexadecenoate), encoded by G_NEV08500__46__1 [NEV08500.1].
- H+ + NADPH + DTDP-4-dehydro-6-deoxy-L-mannose => NADP+ + DTDP-L-rhamnose in the cytoplasm. DTDP-4-dehydrorhamnose reductase (EC 1.1.1.133), encoded by G_NEV05112__46__1 [NEV05112.1].
- H+ + DTTP + D-Glucose 1-phosphate => Diphosphate + DTDPglucose in the cytoplasm. Glucose-1-phosphate thymidylyltransferase (EC 2.7.7.24), encoded by G_NEV05499__46__1 [NEV05499.1].